One subsystem of AGORA 1.03 Prevotella nanceiensis DSM 19126, a genome-scale metabolic model of Prevotella nanceiensis DSM 19126: 4 reactions and 3 genes.

1. Adenine Phosphoribosyltransferase, EC 2.4.2.7, 2.4.2.8
   Adenine + 5-Phospho-alpha-D-ribose 1-diphosphate => AMP + Diphosphate  (cytosol)
   Genes: g.29667.CDS.1735

2. Guanine Phosphoribosyltransferase, EC 2.4.2.22, 2.4.2.7, 2.4.2.8
   Guanine + 5-Phospho-alpha-D-ribose 1-diphosphate => GMP + Diphosphate  (cytosol)
   Genes: g.29667.CDS.1219

3. Hypoxanthine Phosphoribosyltransferase (Hypoxanthine), EC 2.4.2.8
   Hypoxanthine + 5-Phospho-alpha-D-ribose 1-diphosphate => IMP + Diphosphate  (cytosol)
   Genes: g.29667.CDS.1219

4. uracil phosphoribosyltransferase, EC 2.4.2.9
   5-Phospho-alpha-D-ribose 1-diphosphate + uracil => Diphosphate + UMP  (cytosol)
   Genes: unknown gene and g.29667.CDS.170

Subsystem: Nucleotide salvage pathway